AGORA2 Escherichia coli DEC5A: genome-scale metabolic model of Escherichia coli DEC5A (version 2.01)
AGORA2 reconstructs the metabolism of human-associated microbes: drafts from KBase/ModelSEED refined with the DEMETER pipeline (Heinken et al. 2023, PMID 36658342).

The model has 3590 reactions, 3130 metabolites and 1391 genes. Metabolites by compartment: cytosol 2018, extracellular space 556, periplasm 556.

Subsystems (reactions, genes):
- Transport, periplasmatic: 1144, 0
- Exchange/demand reaction: 576, 117
- Glycerophospholipid metabolism: 205, 77
- Drug metabolism: 184, 3
- Fatty acid synthesis: 132, 14
- Nucleotide interconversion: 86, 73
- Arginine and proline metabolism: 44, 63
- Reactions with no subsystem: 39, 20
- Glycolysis/gluconeogenesis: 38, 65
- Cell wall biosynthesis: 38, 36
- Xenobiotics metabolism: 37, 41
- Pyruvate metabolism: 35, 70
- Fructose and mannose metabolism: 34, 62
- Phenylalanine metabolism: 33, 40
- Valine, leucine, and isoleucine metabolism: 32, 37
- Methionine and cysteine metabolism: 30, 41
- Pentose and glucuronate interconversions: 30, 50
- Lipopolysaccharide biosynthesis: 30, 32
- Ubiquinone and other terpenoid-quinone biosynthesis: 29, 18
- Folate metabolism: 29, 32
- Pentose phosphate pathway: 27, 39
- Starch and sucrose metabolism: 27, 30
- Citric acid cycle: 24, 37
- Flavonoid, isoflavonoid, and polyphenol metabolism: 23, 20
- Pyrimidine synthesis: 23, 22
- Lysine metabolism: 21, 23
- Fatty acid oxidation: 21, 25
- Vitamin B12 metabolism: 21, 17
- Glycine, serine, alanine, and threonine metabolism: 21, 34
- Glyoxylate and dicarboxylate metabolism: 20, 43
- NAD metabolism: 20, 26
- Terpenoid backbone biosynthesis: 20, 16
- Biotin metabolism: 19, 13
- Tryptophan metabolism: 18, 25
- Aminosugar metabolism: 18, 29
- Peptide metabolism: 18, 10
- Purine catabolism: 17, 23
- Histidine metabolism: 17, 21
- Pyrimidine catabolism: 16, 18
- Propanoate metabolism: 16, 30
- Miscellaneous: 16, 31
- Vitamin B6 metabolism: 15, 22
- Vitamin B2 metabolism: 15, 21
- Thiamine metabolism: 15, 21
- Galactose metabolism: 15, 19
- Alanine and aspartate metabolism: 14, 22
- CoA synthesis: 13, 12
- Purine synthesis: 13, 13
- Sphingolipid metabolism: 13, 7
- Glutathione metabolism: 12, 23
- Glutamate metabolism: 12, 19
- Sulfur metabolism: 11, 20
- Inositol phosphate metabolism: 11, 10
- Tyrosine metabolism: 9, 20
- Urea cycle: 9, 18
- Heme synthesis: 9, 11
- Ascorbate and aldarate metabolism: 8, 13
- Butanoate metabolism: 8, 7
- Beta-alanine metabolism: 8, 18
- N-glycan degradation: 8, 8
- Bile acid metabolism: 7, 3
- Nitrogen metabolism: 7, 7
- Plant polysaccharide degradation: 6, 5
- Nucleotide sugar metabolism: 6, 10
- Others: 6, 9
- Methane metabolism: 5, 6
- Cholesterol metabolism: 5, 5
- O-glycan degradation: 5, 3
- Naphthalene degradation: 5, 3
- Unassigned: 5, 9
- Aminobenzoate degradation: 4, 7
- Nucleotide salvage pathway: 4, 7
- Phenylpropanoid biosynthesis: 4, 2
- Squalene and cholesterol synthesis: 4, 6
- Geraniol degradation: 4, 8
- Vitamin A metabolism: 4, 10
- Fluorobenzoate degradation: 3, 1
- Benzoate degradation: 3, 2
- Tetrahydrobiopterin metabolism: 3, 2
- Primary amine metabolism: 3, 4
- Fatty acid biosynthesis: 3, 2
- Taurine and hypotaurine metabolism: 3, 7
- ROS detoxification: 3, 10
- Polycyclic aromatic hydrocarbon degradation: 2, 1
- Zeatin biosynthesis: 2, 2
- Toluene degradation: 2, 3
- Atrazine degradation: 2, 2
- Oxidative phosphorylation: 2, 3
- Steroid metabolism: 2, 4
- Biosynthesis of siderophore group nonribosomal peptides: 2, 3
- Polyketide sugar unit biosynthesis: 2, 2
- Diterpenoid biosynthesis: 2, 1
- tRNA Charging: 2, 3
- Histone phosphorylation: 2, 5
- Limonene and pinene degradation: 2, 2
- CoA catabolism: 2, 3
- Selenoamino acid metabolism: 2, 4
- Carbon fixation pathways in prokaryotes: 1, 4
- Glycine, serine and threonine metabolism: 1, 1
- Transport, extracellular: 1, 0
- C5-branched dibasic acid metabolism: 1, 2
- Nicotine degradation: 1, 1
- Heparan sulfate degradation: 1, 1
- Glycosphingolipid metabolism: 1, 1
- Arachidonic acid metabolism: 1, 2
- D-Arginine and D-ornithine metabolism: 1, 2
- Cyanoamino acid metabolism: 1, 2
- Lipoate metabolism: 1, 2
- Isoquinoline alkaloid biosynthesis: 1, 1
- Carbon fixation in photosynthetic organisms: 1, 1
- Bile acid synthesis: 1, 6